Folate biosynthesis in Enterobacter cloacae EcWSU1
Subsystem of Path2Models BMID000000141065, a genome-scale metabolic model of Enterobacter cloacae EcWSU1. It holds 29 reactions and 33 genes.
The model assigns no subsystems; reactions are grouped by the KEGG pathway of their KEGG reaction, so a group may be only a fragment of its pathway. Arrows are two-way because the pipeline did not curate directions.

reaction | equation | compartment | EC | gene rule | PMID
dihydrofolate:NAD+ oxidoreductase | H(+) + NADH(2-) + folate <-> dihydrofolate(2-) + NAD(+) | intracellular | 1.5.1.3 | EcWSU1_00663 | -
5,6,7,8-tetrahydrofolate:NAD+ oxidoreductase | H(+) + NADH(2-) + dihydrofolate(2-) <-> (6S)-5,6,7,8-tetrahydrofolate + NAD(+) | intracellular | 1.5.1.3 | EcWSU1_00663 or EcWSU1_01946 | -
5,6,7,8-tetrahydrofolate:NAD+ oxidoreductase | 2 H(+) + 2 NADH(2-) + folate <-> (6S)-5,6,7,8-tetrahydrofolate + 2 NAD(+) | intracellular | 1.5.1.3 | EcWSU1_00663 | -
5,6,7,8-tetrahydrofolate:NADP+ oxidoreductase | H(+) + dihydrofolate(2-) + NADPH <-> NADP(+) + (6S)-5,6,7,8-tetrahydrofolate | intracellular | 1.5.1.3 | EcWSU1_00663 or EcWSU1_01946 or MetaCyc_GHCE_684_MONOMER or MetaCyc_GHCE_1994_MONOMER | -
dihydrofolate:NADP+ oxidoreductase | H(+) + NADPH + folate <-> dihydrofolate(2-) + NADP(+) | intracellular | 1.5.1.3 | EcWSU1_00663 | -
7,8-dihydropteroate:L-glutamate ligase (ADP-forming) | H(+) + dihydrofolate(2-) + ADP + phosphate <-> ATP + L-glutamate + 7,8-dihydropteroate | intracellular | 6.3.2.12, 6.3.2.17 | EcWSU1_03194 or MetaCyc_GHCE_3253_MONOMER | -
2-amino-4-hydroxy-6-hydroxymethyl-7,8-dihydropteridine-diphosphate:4-aminobenzoate 2-amino-4-hydroxydihydropteridine-6-methenyltransferase | 2-Amino-4-hydroxy-6-hydroxymethyl-7,8-dihydropteridine diphosphate + 4-aminobenzoate <-> diphosphate(3-) + 7,8-dihydropteroate | intracellular | 2.5.1.15 | EcWSU1_03978 or MetaCyc_GHCE_4060_MONOMER | -
2-amino-4-hydroxy-6-hydroxymethyl-7,8-dihydropteridine:4-aminobenzoate 2-amino-4-hydroxydihydropteridine-6-methenyltransferase | H2O + 7,8-dihydropteroate <-> 4-aminobenzoate + 2-amino-6-(hydroxymethyl)-7,8-dihydropteridin-4-ol | intracellular | 2.5.1.15 | EcWSU1_03978 | -
ATP:2-amino-4-hydroxy-6-hydroxymethyl-7,8-dihydropteridine 6'-pyrophosphotransferase | H(+) + 2-Amino-4-hydroxy-6-hydroxymethyl-7,8-dihydropteridine diphosphate + AMP <-> ATP + 2-amino-6-(hydroxymethyl)-7,8-dihydropteridin-4-ol | intracellular | 2.7.6.3 | EcWSU1_00752 or MetaCyc_GHCE_773_MONOMER | -
2-amino-4-hydroxy-6-(D-erythro-1,2,3-trihydroxypropyl)-7,8-dihydropteridine glycolaldehyde-lyase | 7,8-dihydroneopterin <-> glycolaldehyde + 2-amino-6-(hydroxymethyl)-7,8-dihydropteridin-4-ol | intracellular | 4.1.2.25 | EcWSU1_03839 or MetaCyc_GHCE_3918_MONOMER | -
4-amino-4-deoxychorismate pyruvate-lyase | H(+) + pyruvate + 4-aminobenzoate <-> 4-amino-4-deoxychorismate(1-) | intracellular | 4.1.3.38 | EcWSU1_01690 or MetaCyc_GHCE_1736_MONOMER | -
chorismate:L-glutamine aminotransferase | chorismate(2-) + L-glutamine zwitterion <-> 4-amino-4-deoxychorismate(1-) + L-glutamate | intracellular | 2.6.1.85 | EcWSU1_02736 or EcWSU1_04161 or MetaCyc_GHCE_865_MONOMER or MetaCyc_GHCE_2787_MONOMER or MetaCyc_GHCE_4249_MONOMER | -
Tetrahydrofolyl-[Glu](n):L-glutamate gamma-ligase (ADP-forming) | Tetrahydrofolyl-[Glu](n) + ATP + L-glutamate <-> Tetrahydrofolyl-[Glu](n) + ADP + phosphate | intracellular | 6.3.2.17 | EcWSU1_03194 | -
Tetrahydrofolate:L-glutamate gamma-ligase (ADP-forming) | ATP + (6S)-5,6,7,8-tetrahydrofolate + L-glutamate <-> a tetrahydrofolate-glutamate + ADP + phosphate | intracellular | 6.3.2.17 | EcWSU1_03194 | -
GTP 8,9-lyase (cyclic pyranopterin monophosphate-forming) | H2O + GTP <-> diphosphate(3-) + cyclic pyranopterin monophosphate hydrate | intracellular | 4.1.99.18 | EcWSU1_01325 or EcWSU1_01327 | -
R09395 | cyclic pyranopterin monophosphate hydrate + 2 a sulfur acceptor <-> Molybdopterin | intracellular | - | EcWSU1_01328 or EcWSU1_01329 | -
R04638 | H2O + 7,8-dihydroneopterin 3'-triphosphate(4-) <-> H(+) + diphosphate(3-) + 7,8-dihydroneopterin 3'-phosphate(2-) | intracellular | 3.6.1.-, 3.6.1.n4 | - | -
R04621 | phosphate + 7,8-dihydroneopterin <-> 7,8-dihydroneopterin 3'-phosphate(2-) + H2O | intracellular | 3.6.1.- | - | -
5,6,7,8-tetrahydrofolate:NADP+ oxidoreductase | 2 H(+) + 2 NADPH + folate <-> 2 NADP(+) + (6S)-5,6,7,8-tetrahydrofolate | intracellular | 1.5.1.3 | EcWSU1_00663 | -
7-aminomethyl-7-carbaguanine:NADP+ oxidoreductase | 3 H(+) + 7-cyano-7-deazaguanine + 2 NADPH <-> 7-ammoniomethyl-7-deazaguanine + 2 NADP(+) | intracellular | 1.7.1.13 | EcWSU1_03603 or MetaCyc_GHCE_3678_MONOMER | -
GTP 8,9-hydrolase | H(+) + H2O + GTP <-> Formamidopyrimidine nucleoside triphosphate | intracellular | 3.5.4.16 | EcWSU1_03067 | -
formamidopyrimidine nucleoside triphosphate amidohydrolase | H2O + Formamidopyrimidine nucleoside triphosphate <-> 2 H(+) + formate + triaminopyrimidine triphosphate | intracellular | 3.5.4.16 | EcWSU1_03067 | -
2,5-Diaminopyrimidine nucleoside triphosphate mutase | H(+) + triaminopyrimidine triphosphate <-> 2,5-Diamino-6-(5'-triphosphoryl-3',4'-trihydroxy-2'-oxopentyl)- amino-4-oxopyrimidine | intracellular | 3.5.4.16 | EcWSU1_03067 | -
2-Amino-4-hydroxy-6-(erythro-1,2,3-trihydroxypropyl) dihydropteridine triphosphate hydrolase | H(+) + H2O + 7,8-dihydroneopterin 3'-triphosphate(4-) <-> 2,5-Diamino-6-(5'-triphosphoryl-3',4'-trihydroxy-2'-oxopentyl)- amino-4-oxopyrimidine | intracellular | 3.5.4.16 | EcWSU1_03067 | -
7-carboxy-7-carbaguanine:ammonia ligase (ADP-forming) | H(+) + H2O + 7-cyano-7-deazaguanine + ADP + phosphate <-> NH4(+) + ATP + 7-carboxy-7-deazaguanine | intracellular | 6.3.4.20 | EcWSU1_00968 or MetaCyc_GHCE_997_MONOMER or MetaCyc_GHCE_3657_MONOMER | -
6-carboxy-5,6,7,8-tetrahydropterin ammonia-lyase | H(+) + 6-carboxy-5,6,7,8-tetrahydropterin <-> NH4(+) + 7-carboxy-7-deazaguanine | intracellular | 4.3.99.3 | EcWSU1_03582 or MetaCyc_GHCE_3657_MONOMER | -
2-Amino-4-hydroxy-6-(erythro-1,2,3-trihydroxypropyl) dihydropteridine triphosphate phosphohydrolase (alkaline optimum) | 3 H2O + 7,8-dihydroneopterin 3'-triphosphate(4-) <-> 2 H(+) + 3 phosphate + 7,8-dihydroneopterin | intracellular | 3.1.3.1 | EcWSU1_00901 | -
2-amino-4-hydroxy-6-(erythro-1,2,3-trihydroxypropyl) dihydropteridine triphosphate lyase | H(+) + triphosphate(4-) + 6-pyruvoyl-5,6,7,8-tetrahydropterin <-> H(+) + 7,8-dihydroneopterin 3'-triphosphate(4-) | intracellular | 4.2.3.12 | EcWSU1_03580 | -
7,8-dihydroneopterin 3'-triphosphate acetaldehyde-lyase (6-carboxy-5,6,7,8-tetrahydropterin and triphosphate-forming) | H(+) + H2O + 7,8-dihydroneopterin 3'-triphosphate(4-) <-> 2 H(+) + 6-carboxy-5,6,7,8-tetrahydropterin + triphosphate(4-) + acetaldehyde | intracellular | 4.1.2.50 | EcWSU1_03580 or MetaCyc_GHCE_3655_MONOMER | -

Genes: EcWSU1_00663, EcWSU1_01946, MetaCyc_GHCE_684_MONOMER, MetaCyc_GHCE_1994_MONOMER, EcWSU1_02736, EcWSU1_04161, MetaCyc_GHCE_865_MONOMER, MetaCyc_GHCE_2787_MONOMER, MetaCyc_GHCE_4249_MONOMER, EcWSU1_01690, MetaCyc_GHCE_1736_MONOMER, EcWSU1_03194, MetaCyc_GHCE_3253_MONOMER, EcWSU1_03978, MetaCyc_GHCE_4060_MONOMER, EcWSU1_00752, MetaCyc_GHCE_773_MONOMER, EcWSU1_03839, MetaCyc_GHCE_3918_MONOMER, EcWSU1_03067, EcWSU1_00901, EcWSU1_03580, EcWSU1_01325, EcWSU1_01327, EcWSU1_01328, EcWSU1_01329, MetaCyc_GHCE_3655_MONOMER, EcWSU1_03582, MetaCyc_GHCE_3657_MONOMER, EcWSU1_00968, MetaCyc_GHCE_997_MONOMER, EcWSU1_03603, MetaCyc_GHCE_3678_MONOMER